One subsystem of EMBL GEMs Streptococcus pyogenes M1 GAS SF370, a genome-scale metabolic model of Streptococcus pyogenes M1 GAS SF370: 4 reactions.
The model file names no subsystems; reactions are grouped by the subsystem or pathway that their identifiers have in BiGG, VMH, KEGG or MetaCyc, so a group may be only a fragment of its pathway.

1. 3 Hydroxyacyl ACPCoA Transacylase
   (R)-3-Hydroxyhexanoyl-[acyl-carrier protein] + Coenzyme A ⇌ Acyl carrier protein + (R)-Hydroxyhexanoyl-CoA  (cytosol)

2. 3 Hydroxyacyl ACPCoA Transacylase
   (R)-3-Hydroxyoctanoyl-[acyl-carrier protein] + Coenzyme A ⇌ Acyl carrier protein + (R)-Hydroxyoctanoyl-CoA  (cytosol)

3. 3R  3 Hydroxyacyl CoANADP oxidoreductase, EC 1.1.1.36
   3-Oxooctanoyl-CoA + H+ + Nicotinamide adenine dinucleotide phosphate - reduced ⇌ Nicotinamide adenine dinucleotide phosphate + (R)-Hydroxyoctanoyl-CoA  (cytosol)

4. 3R  3 Hydroxyacyl CoANADP oxidoreductase, EC 1.1.1.36
   3-Oxohexanoyl-CoA + H+ + Nicotinamide adenine dinucleotide phosphate - reduced ⇌ Nicotinamide adenine dinucleotide phosphate + (R)-Hydroxyhexanoyl-CoA  (cytosol)

Subsystem: PHAs Metabolism